Pseudomonas_fluorescens_SBW25_SEED_model (auz107/DS_Lab): Glycolysis / Gluconeogenesis
Organism: Pseudomonas fluorescens
18 reactions and 34 genes.
The model file names no subsystems; reactions are grouped by the subsystem or pathway that their identifiers have in BiGG, VMH, KEGG or MetaCyc, so a group may be only a fragment of its pathway.

1. 2-Phospho-D-glycerate hydro-lyase, EC 4.2.1.11
   2-Phospho-D-glycerate <-> Phosphoenolpyruvate + H2O  (cytosol_0)
   Genes: kb|g.392.peg.1987 or kb|g.392.peg.516

2. ATP:pyruvate O2-phosphotransferase, EC 2.7.1.40
   Pyruvate + ATP <-> Phosphoenolpyruvate + ADP  (cytosol_0)
   Genes: kb|g.392.peg.4975 or kb|g.392.peg.1561

3. alpha-D-Glucose 1-phosphate 1,6-phosphomutase, EC 5.4.2.2
   Glucose-1-phosphate <-> D-glucose-6-phosphate  (cytosol_0)
   Genes: kb|g.392.peg.2701 or kb|g.392.peg.5702

4. alpha-D-Glucose 6-phosphate ketol-isomerase, EC 5.1.3.15
   D-glucose-6-phosphate <-> beta-D-Glucose 6-phosphate  (cytosol_0)
   Genes: kb|g.392.peg.4918

5. beta-D-Glucose 6-phosphate ketol-isomerase, EC 5.3.1.9
   beta-D-Glucose 6-phosphate <-> D-fructose-6-phosphate  (cytosol_0)
   Genes: kb|g.392.peg.4918

6. ATP:D-glucose 6-phosphotransferase, EC 2.7.1.1
   beta-D-Glucose + ATP <-> ADP + beta-D-Glucose 6-phosphate  (cytosol_0)
   Genes: kb|g.392.peg.4226

7. (S)-Lactate:NAD+ oxidoreductase, EC 1.1.1.27
   NAD + L-Lactate <-> Pyruvate + NADH + H+  (cytosol_0)
   Genes: kb|g.392.peg.3945 or kb|g.392.peg.3392

8. pyruvate:thiamin diphosphate acetaldehydetransferase, EC 2.2.1.6
   Pyruvate + H+ + TPP -> 2-Hydroxyethyl-ThPP + CO2  (cytosol_0)
   Genes: (kb|g.392.peg.4430 and kb|g.392.peg.4204) or kb|g.392.peg.3122 or kb|g.392.peg.5923 or kb|g.392.peg.2983 or (kb|g.392.peg.3286 and unknown gene)

9. 2-(alpha-Hydroxyethyl)thiamine diphosphate:lipoamide, EC 1.2.4.1
   Lipoamide + 2-Hydroxyethyl-ThPP <-> TPP + S-Acetyldihydrolipoamide  (cytosol_0)
   Genes: kb|g.392.peg.3122 or kb|g.392.peg.5923 or kb|g.392.peg.2983 or (kb|g.392.peg.3286 and unknown gene)

10. acetyl-CoA:enzyme N6-(dihydrolipoyl)lysine S-acetyltransferase, EC 2.3.1.12
   Acetyl-CoA + Dihydrolipoamide <-> CoA + S-Acetyldihydrolipoamide  (cytosol_0)
   Genes: kb|g.392.peg.5018

11. Ethanol:NAD+ oxidoreductase, EC 1.1.1.1
   NAD + Ethanol <-> Acetaldehyde + NADH + H+  (cytosol_0)
   Genes: kb|g.392.peg.0 or kb|g.392.peg.1121 or kb|g.392.peg.5123 or kb|g.392.peg.4269 or kb|g.392.peg.3161

12. Acetaldehyde:NAD+ oxidoreductase, EC 1.2.1.3
   Acetaldehyde + NAD + H2O -> NADH + 2 H+ + Acetate  (cytosol_0)
   Genes: kb|g.392.peg.5489 or kb|g.392.peg.3242 or kb|g.392.peg.840 or kb|g.392.peg.1565

13. Acetate:CoA ligase (AMP-forming), EC 6.2.1.1
   CoA + ATP + H+ + Acetate <-> Acetyl-CoA + AMP + PPi  (cytosol_0)
   Genes: kb|g.392.peg.4528 or kb|g.392.peg.1585 or kb|g.392.peg.4907

14. ATP:oxaloacetate carboxy-lyase (transphosphorylating), EC 4.1.1.49
   ATP + Oxaloacetate + H+ -> Phosphoenolpyruvate + ADP + CO2  (cytosol_0)
   Genes: kb|g.392.peg.4959

15. ATP:3-phospho-D-glycerate 1-phosphotransferase, EC 2.7.2.3
   3-Phosphoglycerate + ATP + H+ <-> ADP + 1,3-Bisphospho-D-glycerate  (cytosol_0)
   Genes: kb|g.392.peg.5273

16. D-Glyceraldehyde-3-phosphate:NADP+ oxidoreductase(phosphorylating), EC 1.2.1.13
   NADPH + 1,3-Bisphospho-D-glycerate -> Glyceraldehyde3-phosphate + NADP + Phosphate  (cytosol_0)
   Genes: kb|g.392.peg.37

17. D-Glyceraldehyde-3-phosphate:NAD+ oxidoreductase(phosphorylating), EC 1.2.1.13
   NAD + Glyceraldehyde3-phosphate + Phosphate <-> NADH + 1,3-Bisphospho-D-glycerate  (cytosol_0)
   Genes: kb|g.392.peg.4022

18. D-Glyceraldehyde-3-phosphate ketol-isomerase, EC 5.3.1.1
   Glyceraldehyde3-phosphate <-> Glycerone-phosphate  (cytosol_0)
   Genes: kb|g.392.peg.4508